One subsystem of AGORA2 Cronobacter sakazakii ES713, a genome-scale metabolic model of Cronobacter sakazakii ES713, version 2.01: 4 reactions and 2 genes.

1. Coniferyl aldehyde:NADP oxidoreductase
   Coniferaldehyde + H2O + NADP+ <=> Ferulate + 2 H+ + NADPH  (cytosol)
   Genes: GS3_RS20230 or WP_004386063.1

2. Coniferyl aldehyde:NAD oxidoreductase
   Coniferaldehyde + H2O + NAD+ <=> Ferulate + 2 H+ + NADH  (cytosol)
   Genes: GS3_RS20230 or WP_004386063.1

3. sinapoyl aldehyde:NADP oxidoreductase
   H2O + NADP+ + Sinapaldehyde <=> 2 H+ + NADPH + Sinapate  (cytosol)
   Genes: WP_004386063.1 or GS3_RS20230

4. sinapoyl aldehyde:NAD oxidoreductase
   H2O + NAD+ + Sinapaldehyde <=> 2 H+ + NADH + Sinapate  (cytosol)
   Genes: GS3_RS20230 or WP_004386063.1

Genes: GS3_RS20230, WP_004386063.1

Subsystem: Phenylpropanoid biosynthesis